Organism: Homo sapiens
Category: Metabolic

Steps
1. NADH + Dihydroxyacetone phosphate + Hydrogen Ion => NAD + Glycerol 3-phosphate; enzyme: Glycerol-3-phosphate dehydrogenase [NAD(+)], cytoplasmic (GPD1)
2. Isoeicosanoyl-CoA + Glycerol 3-phosphate => Coenzyme A + LPA(i-20:0/0:0); enzyme: Glycerol-3-phosphate acyltransferase 1, mitochondrial (GPAM)
3. LPA(i-20:0/0:0) + Isoheneicosanoyl-CoA => Coenzyme A + PA(i-20:0/i-21:0); enzyme: 1-acyl-sn-glycerol-3-phosphate acyltransferase alpha (AGPAT1)
4. PA(i-20:0/i-21:0) + Water => DG(i-20:0/i-21:0/0:0) + Phosphate; enzyme: Phosphatidate phosphatase LPIN1 (LPIN1)
5. Isohexadecanoyl-CoA + DG(i-20:0/i-21:0/0:0) => Coenzyme A + TG(i-20:0/i-21:0/i-16:0); enzyme: Diacylglycerol O-acyltransferase 1 (DGAT1)

Linked pathways
Glycolysis via Dihydroxyacetone phosphate

Proteins
Glycerol-3-phosphate acyltransferase 1, mitochondrial (GPAM, Q9HCL2); Glycerol-3-phosphate dehydrogenase [NAD(+)], cytoplasmic (GPD1, P21695); 1-acyl-sn-glycerol-3-phosphate acyltransferase alpha (AGPAT1, Q99943); Diacylglycerol O-acyltransferase 1 (DGAT1, O75907); Phosphatidate phosphatase LPIN1 (LPIN1, Q14693)

Metabolites
Coenzyme A; DG(i-20:0/i-21:0/0:0); Dihydroxyacetone phosphate; Glycerol 3-phosphate; Hydrogen Ion; Isoeicosanoyl-CoA; Isoheneicosanoyl-CoA; Isohexadecanoyl-CoA; LPA(i-20:0/0:0); NAD; NADH; PA(i-20:0/i-21:0); Phosphate; TG(i-20:0/i-21:0/i-16:0); Water

Description
A triglyceride (TG, triacylglycerol, TAG, or triacylglyceride) is an ester derived from glycerol and three fatty acids. Triglycerides are the main constituents of body fat in humans and other animals, as well as vegetable fat. They are also present in the blood to enable the bidirectional transference of adipose fat and blood glucose from the liver, and are a major component of human skin oils. (Wikipedia) De novo biosynthesis of triglycerides is also known as the phosphatidic acid pathway, and it is mainly associated with the liver and adipose tissue. All membrane-localized enzymes are coloured dark green in the image. First, dihydroxyacetone phosphate (or glycerone phosphate) from glycolysis is used by the cytosolic enzyme glycerol-3-phosphate dehydrogenase [NAD(+)] to synthesize sn-glycerol 3-phosphate. Second, the mitochondrial outer membrane enzyme glycerol-3-phosphate acyltransferase esterifies an acyl-group to the sn-1 position of sn-glycerol 3-phosphate to form 1-acyl-sn-glycerol 3-phosphate (lysophosphatidic acid or LPA). The next three steps are localized to the endoplasmic reticulum membrane. The enzyme 1-acyl-sn-glycerol-3-phosphate acyltransferase converts LPA into phosphatidic acid (1,2-diacyl-sn-glycerol 3-phosphate) by esterifying an acyl-group to the sn-2 position of the glycerol backbone. Next, magnesium-dependent phosphatidate phosphatase catalyzes the conversion of phosphatidic acid into diacylglycerol. Last, the enzyme diacylglycerol O-acyltransferase synthesizes triacylglycerol from diacylglycerol and a fatty acyl-CoA.

References
PMID 18238778, PMID 21873652, PMID 16214399, PMID 8944226, PMID 24549054, PMID 7772607, PMID 14702039, PMID 17974005

Pathway: De Novo Triacylglycerol Biosynthesis TG(i-20:0/i-21:0/i-16:0) (SMP0040643, PW041547)